# Quorum sensing - Sulfitobacter sp. PM12
KEGG pathway sulp02024
Organism: Sulfitobacter sp. PM12 (Prokaryotes > Bacteria > Alphaproteobacteria > Sulfitobacter)
Derived from the reference map by orthology, which does not show that the pathway is active here.
Only part of this genome's gene assignments is listed here.
Class: Cellular Processes > Cellular community - prokaryotes

Genes:
ribA (AADW22_00720): GTP cyclohydrolase II [K01497; EC 3.5.4.25]
trpE (AADW22_10945): anthranilate synthase component I [K01657; EC 4.1.3.27]
AADW22_10960: aminodeoxychorismate/anthranilate synthase component II [K01658; EC 4.1.3.27]
AADW22_00260: ABC transporter ATP-binding protein [K01996]
AADW22_16720: ABC transporter permease [K01997]
AADW22_00270: branched-chain amino acid ABC transporter permease [K01998]
AADW22_01670: dipeptide ABC transporter ATP-binding protein [K02031]
AADW22_11480: ABC transporter ATP-binding protein [K02031]
AADW22_01660: ABC transporter permease [K02033]
AADW22_05185: ABC transporter substrate-binding protein [K02035]
secA (AADW22_02185): preprotein translocase subunit SecA [K03070; EC 7.4.2.8]
secB (AADW22_01890): preprotein translocase subunit SecB [K03071]
secE (AADW22_14110): preprotein translocase subunit SecE [K03073]
secG (AADW22_06895): preprotein translocase subunit SecG [K03075]
secY (AADW22_13915): preprotein translocase subunit SecY [K03076]
ffh (AADW22_14440): signal recognition particle subunit SRP54 [K03106; EC 3.6.5.4]
ftsY (AADW22_11960): fused signal recognition particle receptor [K03110]
yajC (AADW22_07370): preprotein translocase subunit YajC [K03210]
yidC (AADW22_13825): YidC/Oxa1 family membrane protein insertase [K03217]
hfq (AADW22_09670): host factor-I protein [K03666]
ribD (AADW22_12370): diaminohydroxyphosphoribosylaminopyrimidine deaminase / 5-amino-6-(5-phosphoribosylamino)uracil reductase [K11752; EC 3.5.4.26, 1.1.1.193]
